Glutathione metabolism in Lactobacillus taiwanensis
Subsystem of Lactobacillus taiwanensis strain 107d (Tjmoutinho/Lactobacillus), a genome-scale metabolic model of Lactobacillus taiwanensis. It holds 3 reactions and 3 genes.
The model file names no subsystems; reactions are grouped by the subsystem or pathway that their identifiers have in BiGG, VMH, KEGG or MetaCyc, so a group may be only a fragment of its pathway.

1. L-cysteinylglycine dipeptidase, EC 3.4.11.1, 3.4.11.2, 3.4.11.23
   H2O + Cys-Gly <=> Glycine + L-Cysteine  (cytosol)
   Genes: 508451_._23_._peg_._2033 or 508451_._23_._peg_._1702

2. glutathione gamma-glutamylaminopeptidase, EC 2.3.2.2, 3.4.19.13
   L-Glutamate + Cys-Gly => H2O + GSH  (cytosol)

3. Thiosulfate:thiol sulfurtransferase, EC 2.8.1.3
   2 GSH + H2S2O3 <=> H+ + Sulfite + Oxidized glutathione + H2S  (cytosol)
   Genes: 508451_._23_._peg_._1505

Genes: 508451_._23_._peg_._2033, 508451_._23_._peg_._1702, 508451_._23_._peg_._1505